JB_bin_11_pep (JianfengLiu1/Biohydrogen_GEMs_iMeta): Aromatic Compounds Degradation, Nicotinic acid pathway
Organism: an organism or community that the file does not name
6 reactions.
The model file names no subsystems; reactions are grouped by the subsystem or pathway that their identifiers have in BiGG, VMH, KEGG or MetaCyc, so a group may be only a fragment of its pathway.

1. Nicotinic acid 6 Hydroxylase (NACHY)
   Nicotinate + 0.5 O2 => 6-Hydroxynicotinate  (cytosol)

2. 6 hydroxynicotinic acid monooxygenase (6HNACMO), EC 1.14.13.114
   6-Hydroxynicotinate + 2 H+ + NADH + O2 => CO2 + 2,5-Dihydroxypyridine + H2O + NAD+  (cytosol)

3. 2 5 dihydroxypyridine dioxygenase (PYRDOX), EC 1.13.11.9
   2,5-Dihydroxypyridine + O2 => H+ + N-Formyl maleamic acid  (cytosol)

4. N Formyl maleate deformylase (NFMLDF), EC 3.5.1.106
   H2O + N-Formyl maleamic acid => Formate + H+ + Maleamate  (cytosol)

5. Pyrazinamidase (PYRZAM), EC 3.5.1.107
   H2O + Maleamate => Maleate + Ammonium  (cytosol)

6. Maleate cis trans isomerase (MALEI), EC 5.2.1.1
   Maleate <=> Fumarate  (cytosol)